One subsystem of Path2Models BMID000000142502, a genome-scale metabolic model of Staphylococcus aureus subsp. aureus (strain ED133): 7 reactions and 4 genes.
The model assigns no subsystems; reactions are grouped by the KEGG pathway of their KEGG reaction, so a group may be only a fragment of its pathway. Arrows are two-way because the pipeline did not curate directions.

1. 4,4'-diaponeurosporene,AH2:oxygen 4-oxidoreductase, EC 1.14.99.44
   4 H2O + 4,4'-diaponeurosporenoate + 3 an oxidized electron acceptor <-> all-trans-4,4'-diaponeurosporene + 3 AH2 + 3 dioxygen  (intracellular)
   Genes: SAOV_2609c

2. 4,4'-diapophytoene:FAD oxidoreductase, EC 1.3.8.2
   15-cis-4,4'-diapophytoene + 3 FAD <-> all-trans-4,4'-diaponeurosporene + 3 FADH2  (intracellular)
   Genes: SAOV_2606c

3. 4,4'-diapophytoene:FAD oxidoreductase, EC 1.3.8.-, 1.3.8.2
   H(+) + all-trans-4,4'-diapolycopene + FADH2 <-> H(+) + all-trans-4,4'-diaponeurosporene + FAD  (intracellular)
   Genes: SAOV_2606c

4. 4,4'-diapolycopene,AH2:oxygen oxidoreductase (4,4'-hydroxylating), EC 1.14.99.44
   6 H2O + 4,4'-diapolycopenedial + 4 an oxidized electron acceptor <-> all-trans-4,4'-diapolycopene + 4 AH2 + 4 dioxygen  (intracellular)
   Genes: SAOV_2609c

5. 4,4'-diaponeurosporenoate glucosyltransferase, EC 2.4.1.-
   4,4'-diaponeurosporenoate <-> glucosyl-4,4'-diaponeurosporenoate  (intracellular)
   Genes: SAOV_2608c

6. farnesyl-diphosphate:farnesyl-diphosphate farnesyltransferase, EC 2.5.1.-, 2.5.1.103, 2.5.1.21, 2.5.1.96
   2 Farnesyl diphosphate <-> diphosphate(3-) + presqualene diphosphate  (intracellular)
   Genes: SAOV_2607c

7. presqualene-diphosphate diphosphate-lyase (15-cis-4,4'-diapophytoene-forming), EC 2.5.1.96
   diphosphate(3-) + 15-cis-4,4'-diapophytoene <-> presqualene diphosphate  (intracellular)
   Genes: SAOV_2607c

Genes: SAOV_2609c, SAOV_2608c, SAOV_2606c, SAOV_2607c

Subsystem: Carotenoid biosynthesis